One subsystem of Path2Models BMID000000142529, a genome-scale metabolic model of Clostridium acetobutylicum (strain EA 2018): 25 reactions and 23 genes.
The model assigns no subsystems; reactions are grouped by the KEGG pathway of their KEGG reaction, so a group may be only a fragment of its pathway. Arrows are two-way because the pipeline did not curate directions.

1. CDP-diacylglycerol:L-serine 3-phosphatidyltransferase, EC 2.7.8.8
   H(+) + CMP + 3-sn-phosphatidyl-L-serine ⇌ a CDP-diacylglycerol + L-serine  (intracellular)
   Genes: CEA_G0688 or CEA_G0809

2. CTP:phosphatidate cytidyltransferase, EC 2.7.7.41
   H(+) + diphosphate(3-) + a CDP-diacylglycerol ⇌ H(+) + a 1,2-diacylglycerol-3-phosphate + CTP(3-)  (intracellular)
   Genes: CEA_G1805

3. acyl-CoA:1-acyl-sn-glycerol-3-phosphate 2-O-acyltransferase, EC 2.3.1.51
   a 1,2-diacylglycerol-3-phosphate + CoA ⇌ 1-acyl-sn-glycerol 3-phosphate + acyl-CoA  (intracellular)
   Genes: CEA_G0699 or CEA_G0977

4. acyl-CoA:sn-glycerol-3-phosphate 1-O-acyltransferase, EC 2.3.1.15
   CoA + 1-acyl-sn-glycerol 3-phosphate ⇌ acyl-CoA + sn-glycerol 3-phosphate(2-)  (intracellular)
   Genes: CEA_G1759 or CEA_G2514

5. Phosphatidylglycerol cholinephosphohydrolase, EC 3.1.4.3
   H2O + sn-glycerol 3-phosphate(2-) ⇌ H(+) + 1,2-diacyl-sn-glycerol + sn-glycerol 3-phosphate(2-)  (intracellular)
   Genes: CEA_G1031 or CEA_P0147

6. ATP:1,2-diacylglycerol 3-phosphotransferase, EC 2.7.1.107
   H(+) + a 1,2-diacylglycerol-3-phosphate + ADP ⇌ ATP + 1,2-diacyl-sn-glycerol  (intracellular)
   Genes: CEA_G1307

7. Phosphatidylcholine cholinephosphohydrolase, EC 3.1.4.3
   H(+) + choline phosphate + 1,2-diacyl-sn-glycerol ⇌ a 1,2-diacyl-sn-glycero-3-phosphocholine + H2O  (intracellular)
   Genes: CEA_G1031 or CEA_P0147

8. Phosphatidylethanolamine ethanolaminephosphohydrolase, EC 3.1.4.3
   H2O + sn-glycero-3-phosphoethanolamine zwitterion ⇌ phosphoethanolamine + 1,2-diacyl-sn-glycerol  (intracellular)
   Genes: CEA_G1031 or CEA_P0147

9. 1,2-diacyl-sn-glycerol 3-phosphate phosphohydrolase, EC 3.1.3.4, 3.1.3.81
   1,2-diacyl-sn-glycerol + phosphate ⇌ a 1,2-diacylglycerol-3-phosphate + H2O  (intracellular)
   Genes: CEA_G1307

10. CTP:1,2-diacyl-sn-glycerol 3-phosphotransferase, EC 2.7.1.174
   H(+) + a 1,2-diacylglycerol-3-phosphate + CDP ⇌ 1,2-diacyl-sn-glycerol + CTP(3-)  (intracellular)
   Genes: CEA_G1307

11. sn-Glycero-3-phosphoethanolamine glycerophosphohydrolase, EC 3.1.4.2, 3.1.4.46
   H2O + sn-glycero-3-phosphoethanolamine zwitterion ⇌ H(+) + ethanolamine + sn-glycerol 3-phosphate(2-)  (intracellular)
   Genes: CEA_G0441 or CEA_P0014

12. ethanolamine ammonia-lyase (acetaldehyde-forming), EC 4.3.1.7
   NH4(+) + acetaldehyde ⇌ ethanolamine  (intracellular)
   Genes: CEA_G2726 or CEA_G2727

13. L-1-phosphatidylethanolamine:L-serine phosphatidyltransferase, EC 2.7.8.29
   ethanolamine + 3-sn-phosphatidyl-L-serine ⇌ sn-glycero-3-phosphoethanolamine zwitterion + L-serine  (intracellular)
   Genes: CEA_G0031 or CEA_G0810

14. 1-Acyl-sn-glycero-3-phosphoethanolamine aldehydohydrolase, EC 3.1.1.5
   H2O + 1-acyl-sn-glycero-3-phosphoethanolamine ⇌ H(+) + sn-glycero-3-phosphoethanolamine zwitterion + fatty acid anion  (intracellular)
   Genes: CEA_G2260

15. L-2-Lysophosphatidylethanolamine aldehydohydrolase, EC 3.1.1.5
   H2O + 2-acyl-sn-glycero-3-phosphoethanolamine ⇌ sn-glycero-3-phosphoethanolamine zwitterion + fatty acid anion  (intracellular)
   Genes: CEA_G2260

16. R02744, EC 3.1.1.5
   H2O + 2-acylglycerophosphocholine ⇌ H(+) + L-alpha-glycerophosphocholine + fatty acid anion  (intracellular)
   Genes: CEA_G2260

17. 1-Acyl-sn-glycero-3-phosphocholine acylhydrolase, EC 3.1.1.4, 3.1.1.5
   H2O + 1-acylglycerophosphocholine ⇌ L-alpha-glycerophosphocholine + fatty acid anion  (intracellular)
   Genes: CEA_G2260

18. sn-Glycero-3-phosphocholine glycerophosphohydrolase, EC 3.1.4.2, 3.1.4.46
   H2O + L-alpha-glycerophosphocholine ⇌ H(+) + sn-glycerol 3-phosphate(2-) + choline  (intracellular)
   Genes: CEA_G0441 or CEA_P0014

19. sn-Glycerol-3-phosphate:NAD+ 2-oxidoreductase, EC 1.1.1.261, 1.1.1.8, 1.1.1.94
   H(+) + NADH(2-) + glycerone phosphate ⇌ sn-glycerol 3-phosphate(2-) + NAD(+)  (intracellular)
   Genes: CEA_G1725

20. sn-Glycerol-3-phosphate:NADP+ 2-oxidoreductase, EC 1.1.1.261, 1.1.1.94
   H(+) + NADPH + glycerone phosphate ⇌ NADP(+) + sn-glycerol 3-phosphate(2-)  (intracellular)
   Genes: CEA_G1725

21. sn-Glycerol-3-phosphate:(acceptor) 2-oxidoreductase, EC 1.1.5.3, 1.1.99.5
   H(+) + sn-glycerol 3-phosphate(2-) + FAD ⇌ H(+) + FADH2 + glycerone phosphate  (intracellular)
   Genes: CEA_G1336

22. CDP-diacylglycerol:sn-glycerol-3-phosphate 3-phosphatidyltransferase, EC 2.7.8.5
   H(+) + CMP + 3-(3-sn-phosphatidyl)-sn-glycerol 1-phosphate ⇌ a CDP-diacylglycerol + sn-glycerol 3-phosphate(2-)  (intracellular)
   Genes: CEA_G1827 or CEA_G2038 or CEA_G3603

23. CDP-diacylglycerol:phosphatidylglycerol 3-phosphatidyltransferase, EC 2.7.8.-, 2.7.8.5
   H(+) + CMP + a cardiolipin ⇌ a CDP-diacylglycerol + sn-glycerol 3-phosphate(2-)  (intracellular)
   Genes: CEA_G3319

24. R07390, EC 2.7.8.-
   alditol + a cardiolipin ⇌ 2 sn-glycerol 3-phosphate(2-)  (intracellular)
   Genes: CEA_G3319

25. Phsophatidyl-L-serine carboxy-lyase, EC 4.1.1.65
   H(+) + 3-sn-phosphatidyl-L-serine ⇌ CO(2) + sn-glycero-3-phosphoethanolamine zwitterion  (intracellular)
   Genes: CEA_G0031 or CEA_G0810

Genes: CEA_G0688, CEA_G0809, CEA_G0699, CEA_G0977, CEA_G1759, CEA_G2514, CEA_G1307, CEA_G1031, CEA_P0147, CEA_G0441, CEA_P0014, CEA_G1725, CEA_G1336, CEA_G2726, CEA_G2727, CEA_G2260, CEA_G1805, CEA_G0031, CEA_G0810, CEA_G1827, CEA_G2038, CEA_G3603, CEA_G3319

Subsystem: Glycerophospholipid metabolism